UDP-alpha-D-glucose biosynthesis I in an organism or community that the file does not name
Subsystem of filtered-Reactions.tbl (DriesClose/Validation-PaRMMoSaHN), a genome-scale metabolic model of an organism or community that the file does not name. It holds 5 reactions and 2 genes.

- Glucose-1-phosphate ⇌ D-glucose-6-phosphate in the cytosol. alpha-D-Glucose 1-phosphate 1,6-phosphomutase (EC 5.4.2.2, 2.7.5.1), encoded by NOEMGP_10765.
- Ribose 1-phosphate ⇌ ribose-5-phosphate in the cytosol. D-Ribose 1,5-phosphomutase (EC 5.4.2.7, 2.7.5.6), encoded by NOEMGP_05600 or NOEMGP_10765.
- alpha-D-Hexose 1-phosphate ⇌ alpha-D-Hexose 6-phosphate in the cytosol. alpha-D-Hexose 1-phosphate 1,6-phosphomutase (EC 5.4.2.2, 2.7.5.1), encoded by NOEMGP_10765.
- Glucose-1-phosphate ⇌ beta-D-Glucose 6-phosphate in the cytosol. alpha-D-glucose 1,6-phosphomutase (EC 5.4.2.2, 2.7.5.1), encoded by NOEMGP_10765.
- Ribose 1-phosphate ⇌ alpha-D-Ribose 5-phosphate in the cytosol. D-Ribose 1,5-phosphomutase (EC 5.4.2.7, 2.7.5.6), encoded by NOEMGP_05600 or NOEMGP_10765.